Paracoccus_lumpedNitrification_completeMedia (Riemer1818/cattlelyst_models_2021): Glycerolipid metabolism
Organism: Paracoccus denitrificans
3 reactions and 23 genes.
The model file names no subsystems; reactions are grouped by the subsystem or pathway that their identifiers have in BiGG, VMH, KEGG or MetaCyc, so a group may be only a fragment of its pathway.

1. ATP:glycerol 3-phosphotransferase (rxn00615_c0), EC 2.7.1.30
   ATP + Glycerol <=> ADP + H+ + Glycerol-3-phosphate  (cytosol_0)
   Genes: fig|266.10.peg.98 or fig|266.10.peg.3540 or fig|266.10.peg.2145 or fig|266.10.peg.1152

2. Glycerol:NAD+ oxidoreductase (rxn00763_c0), EC 1.1.1.-, 1.1.1.1, 1.1.1.21
   NAD + Glycerol <=> NADH + H+ + D-Glyceraldehyde  (cytosol_0)
   Genes: fig|266.10.peg.2967 or fig|266.10.peg.3019 or fig|266.10.peg.158 or fig|266.10.peg.5147 or fig|266.10.peg.3258

3. D-Glyceraldehyde:NAD+ oxidoreductase (rxn01286_c0), EC 1.2.1.3
   H2O + NAD + D-Glyceraldehyde => NADH + 2 H+ + Glycerate  (cytosol_0)
   Genes: fig|266.10.peg.3341 or fig|266.10.peg.5146 or fig|266.10.peg.3490 or fig|266.10.peg.2948 or fig|266.10.peg.3311 or fig|266.10.peg.157 or fig|266.10.peg.3106 or fig|266.10.peg.4902 or fig|266.10.peg.3242 or fig|266.10.peg.1645 or fig|266.10.peg.1162 or fig|266.10.peg.4766 or fig|266.10.peg.1969 or fig|266.10.peg.4578